Homo sapiens (matthiaskoenig/cy3sbml): Citric Acid Cycle
Organism: Homo sapiens
14 reactions and 23 genes.
The model file names no subsystems; reactions are grouped by the subsystem or pathway that their identifiers have in BiGG, VMH, KEGG or MetaCyc, so a group may be only a fragment of its pathway.

1. Succinyl-CoA ligase (GDP-forming), EC 6.2.1.4
   GTP + CoA + Succinate ⇌ Succinyl-CoA + GDP + Phosphate  (mitochondria)
   Genes: SUCLG2 and SUCLG1

2. R Succinate-CoA ligase-ADP - forming, EC 6.2.1.5
   CoA + Succinate + ATP ⇌ Succinyl-CoA + ADP + Phosphate  (mitochondria)
   Genes: SUCLG1 and SUCLA2

3. R succinate - dehydrogenase, EC 1.3.5.1
   Succinate + FAD ⇌ FADH2 + Fumarate  (mitochondria)
   Genes: SDHB and SDHD and SDHA and SDHC

4. R - fumarase-mitochondrial, EC 4.2.1.2
   H2O + Fumarate ⇌ L-Malate  (mitochondria)
   Genes: FH

5. R malate - dehydrogenase-mitochondrial, EC 1.1.1.299, 1.1.1.37
   NAD+ + L-Malate ⇌ Oxaloacetate + NADH + H+  (mitochondria)
   Genes: MDH2

6. R citrate - synthase, EC 2.3.3.1, 2.3.3.16, 2.3.3.3
   Oxaloacetate + H2O + Acetyl-CoA → CoA + Citrate + H+  (mitochondria)
   Genes: CS

7. R Aconitate - hydratase, EC 4.2.1.3
   Citrate ⇌ Isocitrate  (mitochondria)
   Genes: ACO2

8. R Isocitrate - dehydrogenase-NADP, EC 1.1.1.42
   NADP+ + Isocitrate ⇌ NADPH + 2-Oxoglutarate + CO2  (mitochondria)
   Genes: IDH2

9. 2-oxoglutarate dehydrogenase, EC 1.2.1.52, 1.2.4.2, 1.8.1.4
   CoA + NAD+ + 2-Oxoglutarate → Succinyl-CoA + NADH + CO2  (mitochondria)
   Genes: DLST and DLD and PDHX and OGDH

10. R Isocitrate - dehydrogenase-NAD, EC 1.1.1.286, 1.1.1.41
   NAD+ + Isocitrate ⇌ NADH + 2-Oxoglutarate + CO2  (mitochondria)
   Genes: IDH3B and IDH3A and IDH3G

11. R - aconitase, EC 4.2.1.3
   Citrate ⇌ Isocitrate  (cytosol)
   Genes: ACO1

12. isocitrate dehydrogenase (NADP), EC 1.1.1.42
   Isocitrate + NADP+ → CO2 + 2-Oxoglutarate + NADPH  (cytosol)
   Genes: IDH1

13. ATP-Citrate lyase, EC 2.3.3.8, 4.1.3.6
   ATP + Citrate + CoA → Acetyl-CoA + ADP + Oxaloacetate + Phosphate  (cytosol)
   Genes: ACLY

14. malate dehydrogenase, EC 1.1.1.299, 1.1.1.37
   L-Malate + NAD+ ⇌ H+ + Oxaloacetate + NADH  (cytosol)
   Genes: MDH1